Phenylpropanoid biosynthesis in Synechococcus sp. (strain WH7803)
Subsystem of Path2Models BMID000000140603, a genome-scale metabolic model of Synechococcus sp. (strain WH7803). It holds 4 reactions and 2 genes.
The model assigns no subsystems; reactions are grouped by the KEGG pathway of their KEGG reaction, so a group may be only a fragment of its pathway. Arrows are two-way because the pipeline did not curate directions.

- 4-hydroxycinnamyl alcohol <=> p-hydroxyphenyl lignin in the intracellular. Donor:hydrogen-peroxide oxidoreductase (EC 1.11.1.21, 1.11.1.7), encoded by SynWH7803_0792. KEGG R04007.
- coniferol <=> guaiacyl lignin in the intracellular. Donor:hydrogen-peroxide oxidoreductase (EC 1.11.1.21, 1.11.1.7), encoded by SynWH7803_0792. KEGG R02596.
- sinapyl alcohol <=> syringal lignin in the intracellular. Donor:hydrogen-peroxide oxidoreductase (EC 1.11.1.21, 1.11.1.7), encoded by SynWH7803_0792. KEGG R03919.
- H2O + cis-beta-D-glucosyl-2-hydroxycinnamate <=> cis-2-coumarate + D-glucopyranose in the intracellular. beta-D-Glucosyl-2-coumarinate glucohydrolase (EC 3.2.1.21), encoded by SynWH7803_2219. KEGG R04998.

Genes: SynWH7803_0792, SynWH7803_2219